One subsystem of BiGGr 562_45680, a genome-scale metabolic model of Escherichia coli (genome 562.45680): 68 reactions and 69 genes.
The model file names no subsystems; reactions are grouped by the subsystem or pathway that their identifiers have in BiGG, VMH, KEGG or MetaCyc, so a group may be only a fragment of its pathway.

reaction | equation | compartment | EC | gene rule | PMID
sulfate transport via ABC system (periplasm) | ATP(4-) [cytosol] + H2O [cytosol] + sulfate [periplasm] → ADP(3-) [cytosol] + hydron [cytosol] + phosphate [cytosol] + sulfate [cytosol] | several | 3.6.3.25 | (GJBCPOIP_02759 and GJBCPOIP_02758 and GJBCPOIP_02760 and GJBCPOIP_02757) or (GJBCPOIP_04524 and GJBCPOIP_04523 and GJBCPOIP_04525) or (GJBCPOIP_02760 and GJBCPOIP_02759 and GJBCPOIP_02758 and GJBCPOIP_01206) | -
nitrite transport in via proton symport, reversible (periplasm) | hydron [periplasm] + nitrite [periplasm] ⇌ hydron [cytosol] + nitrite [cytosol] | several | - | GJBCPOIP_04049 or GJBCPOIP_01775 | -
chloride transport out via proton antiport (2:1) (periplasm) | 2 chloride [periplasm] + hydron [cytosol] → 2 chloride [cytosol] + hydron [periplasm] | several | - | GJBCPOIP_00564 | -
potassium transport in via proton symport (periplasm) | hydron [periplasm] + potassium(1+) [periplasm] → hydron [cytosol] + potassium(1+) [cytosol] | several | - | (GJBCPOIP_01279 and GJBCPOIP_03981 and GJBCPOIP_01840) or GJBCPOIP_04023 or (GJBCPOIP_03981 and GJBCPOIP_03895 and GJBCPOIP_01840) or GJBCPOIP_01378 | -
selenate glutathione reductase | 4 glutathionate(1-) + 2 hydron + selenite(2-) → selenodiglutathione(2-) + glutathione disulfide(2-) + 3 H2O | cytosol | - | - | -
selenate glutathione reductase II | selenodiglutathione(2-) + hydron + NADPH(4-) → glutathioselenol(1-) + glutathionate(1-) + NADP(3-) | cytosol | - | - | -
selenate glutathione reductase III | glutathioselenol(1-) + NADPH(4-) → glutathionate(1-) + NADP(3-) + selanide | cytosol | - | - | -
arsenate reductase | arsenate(3-) + 2 glutathionate(1-) → arsenite(3-) + glutathione disulfide(2-) + H2O | cytosol | 1.20.4.1 | GJBCPOIP_02688 | -
magnesium (Mg+2) transport in/out via proton antiport (periplasm) | 2 hydron [cytosol] + magnesium(2+) [periplasm] ⇌ 2 hydron [periplasm] + magnesium(2+) [cytosol] | several | - | - | -
aerobactin secretion (to periplasm) | aerobactinate(3-) [cytosol] + hydron [periplasm] → aerobactinate(3-) [periplasm] + hydron [cytosol] | several | - | - | -
enterochelin transport (secretion periplasm) | enterobactin [periplasm] + hydron [periplasm] → enterobactin [extracellular space] + hydron [cytosol] | several | - | GJBCPOIP_02086 | -
ferroxidase | 4 iron(2+) + 4 hydron + dioxygen → 4 iron(3+) + 2 H2O | periplasm | 1.16.3.1 | GJBCPOIP_00596 or GJBCPOIP_01806 | -
iron (III) transport via ABC system (periplasm to cytoplasm) | ATP(4-) [cytosol] + iron(3+) [periplasm] + H2O [cytosol] → ADP(3-) [cytosol] + iron(3+) [cytosol] + hydron [cytosol] + phosphate [cytosol] | several | 3.6.3.30 | - | -
cadmium (Cd+2) transport out via proton antiport (periplasm) | cadmium(2+) [cytosol] + hydron [periplasm] → cadmium(2+) [periplasm] + hydron [cytosol] | several | - | GJBCPOIP_01208 or GJBCPOIP_04536 | -
cadmium (+2) transport in via permease (no H+) | cadmium(2+) [periplasm] → cadmium(2+) [cytosol] | several | - | GJBCPOIP_02082 | -
Cadmium (Cd+2) ABC transporter (periplasm) | ATP(4-) [cytosol] + cadmium(2+) [cytosol] + H2O [cytosol] → ADP(3-) [cytosol] + cadmium(2+) [periplasm] + hydron [cytosol] + phosphate [cytosol] | several | 3.6.3.3, 3.6.3.46 | GJBCPOIP_01677 | -
iron (II) transport in via proton symport (periplasm) | iron(2+) [periplasm] + hydron [periplasm] → iron(2+) [cytosol] + hydron [cytosol] | several | - | GJBCPOIP_02786 | -
iron (Fe+2) transport out via proton antiport (periplasm) | iron(2+) [cytosol] + hydron [periplasm] → iron(2+) [periplasm] + hydron [cytosol] | several | - | GJBCPOIP_01208 | -
iron (II) transport via ABC system (periplasm) | ATP(4-) [cytosol] + iron(2+) [periplasm] + H2O [cytosol] → ADP(3-) [cytosol] + iron(2+) [cytosol] + hydron [cytosol] + phosphate [cytosol] | several | - | GJBCPOIP_01737 | -
iron (+2) transport in via permease (no H+) | iron(2+) [periplasm] → iron(2+) [cytosol] | several | - | GJBCPOIP_02082 | -
sodium proton antiporter (H:NA is 1.5) (periplasm) | 3 hydron [periplasm] + 2 sodium(1+) [cytosol] → 3 hydron [cytosol] + 2 sodium(1+) [periplasm] | several | - | GJBCPOIP_04092 | -
calcium / sodium antiporter (1:1) | calcium(2+) [cytosol] + sodium(1+) [periplasm] ⇌ calcium(2+) [periplasm] + sodium(1+) [cytosol] | several | - | GJBCPOIP_01927 | -
sodium proton antiporter (H:NA is 2) (periplasm) | 2 hydron [periplasm] + sodium(1+) [cytosol] → 2 hydron [cytosol] + sodium(1+) [periplasm] | several | - | GJBCPOIP_00698 | -
sodium transport out via proton antiport (cytoplasm to periplasm) | hydron [periplasm] + sodium(1+) [cytosol] → hydron [cytosol] + sodium(1+) [periplasm] | several | - | GJBCPOIP_04446 or GJBCPOIP_04057 | -
zinc (Zn+2) transport out via proton antiport (periplasm) | hydron [periplasm] + zinc(2+) [cytosol] → hydron [cytosol] + zinc(2+) [periplasm] | several | - | GJBCPOIP_01208 or GJBCPOIP_04536 | -
zinc (Zn+2) transport via ABC system (periplasm) | ATP(4-) [cytosol] + H2O [cytosol] + zinc(2+) [periplasm] → ADP(3-) [cytosol] + hydron [cytosol] + phosphate [cytosol] + zinc(2+) [cytosol] | several | 3.6.3.5 | GJBCPOIP_03361 and GJBCPOIP_03362 and GJBCPOIP_03363 | -
Zinc (Zn+2) ABC transporter, efflux (periplasm) | ATP(4-) [cytosol] + H2O [cytosol] + zinc(2+) [cytosol] → ADP(3-) [cytosol] + hydron [cytosol] + phosphate [cytosol] + zinc(2+) [periplasm] | several | 3.6.3.5 | GJBCPOIP_01677 | -
zinc transport in via permease (no H+) | zinc(2+) [periplasm] → zinc(2+) [cytosol] | several | - | GJBCPOIP_02082 | -
potassium transport out via proton antiport (periplasm) | hydron [periplasm] + potassium(1+) [cytosol] → hydron [cytosol] + potassium(1+) [periplasm] | several | - | GJBCPOIP_01792 or GJBCPOIP_00667 or GJBCPOIP_04057 or GJBCPOIP_04446 | -
Potassium ABC transporter (periplasm) | ATP(4-) [cytosol] + H2O [cytosol] + potassium(1+) [periplasm] → ADP(3-) [cytosol] + hydron [cytosol] + potassium(1+) [cytosol] + phosphate [cytosol] | several | 3.6.3.10, 3.6.3.12 | GJBCPOIP_04589 and GJBCPOIP_04590 and GJBCPOIP_04591 | -
mercury (Hg+2) transport out via proton antiport (periplasm) | hydron [periplasm] + mercury(2+) [cytosol] → hydron [cytosol] + mercury(2+) [periplasm] | several | - | GJBCPOIP_01208 | -
sulfate transport in via proton symport (periplasm to cytoplasm) | hydron [periplasm] + sulfate [periplasm] → hydron [cytosol] + sulfate [cytosol] | several | - | GJBCPOIP_02768 | -
Cuprous Oxidase (Cu+1) | 4 copper(1+) + 4 hydron + dioxygen → 4 copper(2+) + 2 H2O | periplasm | 1.16.3 | GJBCPOIP_00596 | -
copper transport in via permease (no H+) | copper(2+) [periplasm] → copper(2+) [cytosol] | several | - | GJBCPOIP_02082 | -
Copper (Cu+2) ABC transporter (periplasm) | ATP(4-) [cytosol] + copper(2+) [cytosol] + H2O [cytosol] → ADP(3-) [cytosol] + copper(2+) [periplasm] + hydron [cytosol] + phosphate [cytosol] | several | 3.6.3, 3.6.3.4 | GJBCPOIP_01677 | -
cobalt (Co+2) transport out via proton antiport (periplasm) | cobalt(2+) [cytosol] + hydron [periplasm] → cobalt(2+) [periplasm] + hydron [cytosol] | several | - | GJBCPOIP_04536 or GJBCPOIP_01208 | -
cobalt transport in via permease (no H+) | cobalt(2+) [periplasm] → cobalt(2+) [cytosol] | several | - | GJBCPOIP_02082 or GJBCPOIP_01310 | -
Cobalt (Co+2) ABC transporter (periplasm) | ATP(4-) [cytosol] + cobalt(2+) [cytosol] + H2O [cytosol] → ADP(3-) [cytosol] + cobalt(2+) [periplasm] + hydron [cytosol] + phosphate [cytosol] | several | - | GJBCPOIP_01677 | -
calcium (Ca+2) transport out via proton antiport (periplasm) | calcium(2+) [cytosol] + hydron [periplasm] → calcium(2+) [periplasm] + hydron [cytosol] | several | - | GJBCPOIP_04057 | -
nickle (Ni+2) transport out via proton antiport (periplasm) | hydron [periplasm] + nickel(2+) [cytosol] → hydron [cytosol] + nickel(2+) [periplasm] | several | - | GJBCPOIP_01208 or GJBCPOIP_04536 | -
nickel transport via ABC system (uptake, periplasm) | ATP(4-) [cytosol] + H2O [cytosol] + nickel(2+) [periplasm] → ADP(3-) [cytosol] + hydron [cytosol] + nickel(2+) [cytosol] + phosphate [cytosol] | several | 3.6.3.24 | (GJBCPOIP_01666 and GJBCPOIP_01670 and GJBCPOIP_01667 and GJBCPOIP_01669 and GJBCPOIP_01668) or GJBCPOIP_00842 | -
Nickle (Ni+2) ABC transporter (periplasm) | ATP(4-) [cytosol] + H2O [cytosol] + nickel(2+) [cytosol] → ADP(3-) [cytosol] + hydron [cytosol] + nickel(2+) [periplasm] + phosphate [cytosol] | several | 3.6.3.24 | GJBCPOIP_01677 | -
nickel (+2) transport in via permease (no H+) | nickel(2+) [periplasm] → nickel(2+) [cytosol] | several | - | GJBCPOIP_01310 | -
manganese (Mn+2) transport out via proton antiport (periplasm) | hydron [periplasm] + manganese(2+) [cytosol] → hydron [cytosol] + manganese(2+) [periplasm] | several | - | GJBCPOIP_01208 or GJBCPOIP_04536 | -
manganese transport in via permease (no H+) | manganese(2+) [periplasm] → manganese(2+) [cytosol] | several | - | GJBCPOIP_02082 | -
phosphate reversible transport via symport (periplasm) | hydron [periplasm] + phosphate [periplasm] → hydron [cytosol] + phosphate [cytosol] | several | - | GJBCPOIP_01656 or GJBCPOIP_02127 | -
nitrate transport in via nitrite antiport (periplasm) | nitrite [cytosol] + nitrate [periplasm] → nitrite [periplasm] + nitrate [cytosol] | several | - | GJBCPOIP_04049 or GJBCPOIP_03777 | -
Enterochelin Esterase | enterobactin + 3 H2O → 3 N-(2,3-dihydroxybenzoyl)-L-serinate + 3 hydron | cytosol | 3.1.1 | GJBCPOIP_00086 | -
Copper (Cu +1) ABC transporter (periplasm) | ATP(4-) [cytosol] + copper(1+) [cytosol] + H2O [cytosol] → ADP(3-) [cytosol] + copper(1+) [periplasm] + hydron [cytosol] + phosphate [cytosol] | several | 3.6.3.54 | GJBCPOIP_00152 | -
Mercury (Hg+2) ABC transporter (periplasm) | ATP(4-) [cytosol] + H2O [cytosol] + mercury(2+) [cytosol] → ADP(3-) [cytosol] + hydron [cytosol] + mercury(2+) [periplasm] + phosphate [cytosol] | several | - | GJBCPOIP_01677 | -
silver transport out via proton antiport | silver(1+) [cytosol] + hydron [extracellular space] → silver(1+) [extracellular space] + hydron [cytosol] | several | - | GJBCPOIP_00100 and GJBCPOIP_00098 and GJBCPOIP_00099 and GJBCPOIP_00097 | -
ammonia reversible transport (periplasm) | ammonium [periplasm] ⇌ ammonium [cytosol] | several | - | GJBCPOIP_00184 | -
phosphate transport via ABC system (uptake, periplasm) | ATP(4-) [cytosol] + H2O [cytosol] + phosphate [periplasm] → ADP(3-) [cytosol] + hydron [cytosol] + 2 phosphate [cytosol] | several | 3.6.3.27 | GJBCPOIP_01404 and GJBCPOIP_01402 and GJBCPOIP_01401 and GJBCPOIP_01403 | -
tungstate transport via ABC system (periplasm) | ATP(4-) [cytosol] + H2O [cytosol] + tungstate [periplasm] → ADP(3-) [cytosol] + hydron [cytosol] + phosphate [cytosol] + tungstate [cytosol] | several | 3.6.3.55 | GJBCPOIP_04524 and GJBCPOIP_04523 and GJBCPOIP_04525 | -
molybdate transport via ABC system (periplasm) | ATP(4-) [cytosol] + H2O [cytosol] + molybdate [periplasm] → ADP(3-) [cytosol] + hydron [cytosol] + molybdate [cytosol] + phosphate [cytosol] | several | 3.6.3.29 | (GJBCPOIP_04524 and GJBCPOIP_04523 and GJBCPOIP_04525) or (GJBCPOIP_02760 and GJBCPOIP_02759 and GJBCPOIP_02758 and GJBCPOIP_01206) or (GJBCPOIP_02757 and GJBCPOIP_02760 and GJBCPOIP_02759 and GJBCPOIP_02758) | -
Magnesium (Mg+2) ABC transporter (ubtake, periplasm) | ATP(4-) [cytosol] + H2O [cytosol] + magnesium(2+) [periplasm] → ADP(3-) [cytosol] + hydron [cytosol] + magnesium(2+) [cytosol] + phosphate [cytosol] | several | 3.6.3.2 | GJBCPOIP_00842 | -
magnesium (+2) transport in via diffusion | magnesium(2+) [periplasm] → magnesium(2+) [cytosol] | several | - | GJBCPOIP_01310 | -
selenatenate transport via ABC system (periplasm) | ATP(4-) [cytosol] + H2O [cytosol] + selenate [periplasm] → ADP(3-) [cytosol] + hydron [cytosol] + phosphate [cytosol] + selenate [cytosol] | several | - | (GJBCPOIP_02759 and GJBCPOIP_02760 and GJBCPOIP_02757 and GJBCPOIP_02758) or (GJBCPOIP_02759 and GJBCPOIP_02760 and GJBCPOIP_01206 and GJBCPOIP_02758) | -
selenate reductase | menaquinol-8 + selenate → H2O + menaquinone-8 + selenite(2-) | cytosol | - | GJBCPOIP_03631 and GJBCPOIP_03630 and GJBCPOIP_03632 and GJBCPOIP_03633 | -
chloride ion transport in via diffusion (periplasm) | chloride [periplasm] → chloride [cytosol] | several | - | GJBCPOIP_03628 | -
phosphate export via facillated diffusion (periplasm) | phosphate [cytosol] → phosphate [periplasm] | several | - | GJBCPOIP_01101 | -
aminoalkylphosphonate N-acetyltransferase | acetyl-CoA(4-) + (aminomethyl)phosphonate(1-) → (acetamidomethyl)phosphonate(1-) + coenzyme A(4-) | cytosol | - | GJBCPOIP_01015 | -
selenite ABC transporter (periplasm) | ATP(4-) [cytosol] + H2O [cytosol] + selenite(2-) [periplasm] → ADP(3-) [cytosol] + hydron [cytosol] + phosphate [cytosol] + selenite(2-) [cytosol] | several | - | (GJBCPOIP_02759 and GJBCPOIP_02760 and GJBCPOIP_02757 and GJBCPOIP_02758) or (GJBCPOIP_02759 and GJBCPOIP_02760 and GJBCPOIP_01206 and GJBCPOIP_02758) | -
o2 transport via diffusion (periplasm) | dioxygen [periplasm] ⇌ dioxygen [cytosol] | several | - | none (spontaneous) | -
Hydrogen sulfide oxidation | hydrogen sulfide + 2 dioxygen → 2 hydron + sulfate | cytosol | - | - | -
NO transport (diffusion) | nitric oxide [periplasm] ⇌ nitric oxide [cytosol] | several | - | none (spontaneous) | -
nitrious oxide transport (diffusion) | dinitrogen oxide [periplasm] ⇌ dinitrogen oxide [cytosol] | several | - | none (spontaneous) | -
SO2 transport via diffusion (periplasm) | sulfur dioxide [periplasm] ⇌ sulfur dioxide [cytosol] | several | - | none (spontaneous) | -

Subsystem: Inorganic Ion Transport and Metabolism